Lysine biosynthesis in [Acinetobacter] sp. N54.MGS-139 / Proteobacteria bacterium CAG:139 (metagenomic species pangenome msp_0202)
Subsystem of Gut microbiome atlas model msp_0202, a genome-scale metabolic model of [Acinetobacter] sp. N54.MGS-139 / Proteobacteria bacterium CAG:139 (metagenomic species pangenome msp_0202). It holds 13 reactions.
The model file names no subsystems; reactions are grouped by the subsystem or pathway that their identifiers have in BiGG, VMH, KEGG or MetaCyc, so a group may be only a fragment of its pathway.

1. L-2-Aminoadipate:2-oxoglutarate aminotransferase, EC 2.6.1.39
   2-Oxoglutarate + L-2-Aminoadipate ⇌ L-Glutamate + 2-Oxoadipate  (cytosol)

2. Acetyl-L,L-diaminopimelate aminotransferase, EC 2.6.1.-
   2-Oxoglutarate + N-acetyl-LL-2,6-diaminopimelate ⇌ L-Glutamate + L-2-Acetamido-6-oxopimelate  (cytosol)

3. N-Succinyl-L-2,6-diaminoheptanedioate:2-ocoglytarate, EC 2.6.1.17
   2-Oxoglutarate + N-Succinyl-L-2,6-diaminopimelate ⇌ L-Glutamate + N-Succinyl-L-2-amino-6-oxopimelate  (cytosol)

4. Succinyl-CoA:2,3,4,5-tetrahydropyridine-2,6-dicarboxylate, EC 2.3.1.117
   CoA + N-Succinyl-L-2-amino-6-oxopimelate → H2O + Succinyl-CoA + tetrahydrodipicolinate  (cytosol)

5. 2,3,4,5-Tetrahydrodipicolinate:NAD+ oxidoreductase, EC 1.3.1.26
   NAD + tetrahydrodipicolinate ⇌ NADH + H+ + Dihydrodipicolinate  (cytosol)

6. 2,3,4,5-Tetrahydrodipicolinate:NADP+ oxidoreductase, EC 1.3.1.26
   NADP + tetrahydrodipicolinate ⇌ NADPH + H+ + Dihydrodipicolinate  (cytosol)

7. Acetyl-CoA:L-2,3,4,5-tetrahydrodipicolinate N2-acetyltransferase, EC 2.3.1.89
   H2O + Acetyl-CoA + tetrahydrodipicolinate ⇌ CoA + L-2-Acetamido-6-oxopimelate  (cytosol)

8. N6-Acetyl-LL-2,6-diaminoheptanedioate amidohydrolase, EC 3.5.1.47
   H2O + N-acetyl-LL-2,6-diaminopimelate → Acetate + LL-2,6-Diaminopimelate  (cytosol)

9. N-Succinyl-LL-2,6-diaminoheptanedioate amidohydrolase, EC 3.5.1.18
   H2O + N-Succinyl-L-2,6-diaminopimelate ⇌ Succinate + LL-2,6-Diaminopimelate  (cytosol)

10. LL-2,6-Diaminoheptanedioate 2-epimerase, EC 5.1.1.7
   LL-2,6-Diaminopimelate ⇌ meso-2,6-Diaminopimelate  (cytosol)

11. meso-2,6-Diaminoheptanedioate carboxy-lyase, EC 4.1.1.20
   H+ + meso-2,6-Diaminopimelate → CO2 + L-Lysine  (cytosol)

12. UDP-N-acetylmuramoyl-L-alanyl-D-glutamate:meso-2,6-, EC 6.3.2.13
   ATP + meso-2,6-Diaminopimelate + UDP-N-acetylmuramoyl-L-alanyl-D-glutamate → ADP + Phosphate + H+ + UDP-N-acetylmuramoyl-L-alanyl-D-gamma-glutamyl-meso-2-6-diaminopimelate  (cytosol)

13. UDP-N-acetylmuramoyl-L-alanyl-D-glutamyl-meso-2,6-, EC 6.3.2.10, 6.3.2.15
   ATP + Ala-Ala + UDP-N-acetylmuramoyl-L-alanyl-D-gamma-glutamyl-meso-2-6-diaminopimelate → ADP + Phosphate + H+ + UDP-N-acetylmuramoyl-L-alanyl-D-glutamyl-6-carboxy-L-lysyl-D-alanyl- D-alanine  (cytosol)